pyruvate fermentation to acetone in an organism or community that the file does not name
Subsystem of output_orthofinder_from_UTI89 (PaulineGHG/aucomana), a genome-scale metabolic model of an organism or community that the file does not name. It holds 3 reactions and 6 genes.

1. putative electron transport protein YccM
   2 an oxidized ferredoxin [iron-sulfur] cluster + pyruvate + CoA ⇌ acetyl-CoA + CO2 + 2 a reduced ferredoxin [iron-sulfur] cluster + H+  (cytosol)
   Genes: ECIAI1_1034

2. putative acetyl-CoA:acetoacetyl-CoA transferase
   acetyl-CoA + acetoacetate ⇌ acetate + acetoacetyl-CoA  (cytosol)
   Genes: ECIAI1_1747

3. acetyl-CoA acetyltransferase
   2 acetyl-CoA ⇌ CoA + acetoacetyl-CoA  (cytosol)
   Genes: (ECIAI1_4038) or (ECIAI1_2419) or (ECIAI1_1489 and ECIAI1_2954)

Genes: ECIAI1_1747, ECIAI1_4038, ECIAI1_2419, ECIAI1_1489, ECIAI1_2954, ECIAI1_1034